One subsystem of Nostoc-punctiforme (paromita98/RECONSTRUCTION-OF-GENOME-SCALE-METABOLIC-MODEL), a genome-scale metabolic model of Nostoc punctiforme: 4 reactions and 1 gene.

reaction | equation | compartment | EC | gene rule | PMID
3-hydroxy-3-(4-methylpent-3-en-1-yl)glutaryl-CoA acetate-lyase (7-methyl-3-oxooct-6-enoyl-CoA-forming) | 3-Hydroxy-3-(4-methylpent-3-en-1-yl)glutaryl-CoA <-> Acetate + 7-Methyl-3-oxo-6-octenoyl-CoA | cytosol | 4.1.3.4 | - | -
Acetate:CoA ligase (AMP-forming) | ATP + CoA + Acetate -> PPi + H+ + AMP + Acetyl-CoA | cytosol | 6.2.1.1 | NC_010628_1_7747440_7745488 | -
ATP:acetate adenylyltransferase | ATP + Acetate -> PPi + Acetyl adenylate | cytosol | 6.2.1.1 | NC_010628_1_7747440_7745488 | -
acetyl adenylate:CoA acetyltransferase | CoA + Acetyl adenylate -> H+ + AMP + Acetyl-CoA | cytosol | 6.2.1.1 | NC_010628_1_7747440_7745488 | -

Subsystem: cis-genanyl-CoA degradation